One subsystem of AGORA 1.03 Lactobacillus oris F0423, a genome-scale metabolic model of Lactobacillus oris F0423: 17 reactions and 5 genes.

1. 1,4-beta-D-Glucan glucohydrolase, EC 3.2.1.21, 3.2.1.74
   cellobiose + H2O => 2 D-glucose  (cytosol)
   Genes: g.28499.CDS.966

2. beta-glucosidase (methyl-alpha-D-glucoside)
   H2O + alpha-Methyl-D-glucoside <=> D-glucose + methanol  (cytosol)
   Genes: g.28499.CDS.966

3. beta-glucosidase
   H2O + beta-Methylglucoside <=> D-glucose + methanol  (cytosol)
   Genes: g.28499.CDS.966

4. Maltose phosphorylase
   Maltose + phosphate <=> beta D-Glucose 1-phosphate + D-glucose  (cytosol)
   Genes: g.28499.CDS.1656 and g.28499.CDS.1656

5. alpha,alpha-Trehalose:orthophosphate beta-D-glucosyltransferase
   phosphate + Trehalose <=> beta D-Glucose 1-phosphate + D-glucose  (cytosol)
   Genes: g.28499.CDS.1656 and g.28499.CDS.1656

6. 1,4-beta-D-Glucan glucohydrolase, reversible
   cellobiose + H2O <=> 2 beta D-glucose  (cytosol)
   Genes: g.28499.CDS.966

7. Maltodextrin glucosidase (dextrin)
   Dextrin + 5 H2O => 6 D-glucose  (cytosol)
   Genes: g.28499.CDS.397

8. beta-fructofuranosidase, EC 3.2.1.26
   H2O + Sucrose 6-phosphate => D-Fructose + D-Glucose 6-phosphate  (cytosol)

9. Isomaltose 6-alpha-D-glucanohydrolase
   H2O + Isomaltose, Brachiose => 2 D-glucose  (cytosol)
   Genes: g.28499.CDS.397

10. maltose-6-phosphate hydrolase
   H2O + Maltose 6-phosphate => D-Glucose 6-phosphate + D-glucose  (cytosol)

11. Maltodextrin glucosidase (maltoheptaose), EC 3.2.1.20
   H2O + maltoheptaose => D-glucose + Maltohexaose  (cytosol)
   Genes: g.28499.CDS.397

12. Maltodextrin glucosidase (maltohexaose), EC 3.2.1.20
   H2O + Maltohexaose => D-glucose + maltopentaose  (cytosol)
   Genes: g.28499.CDS.397

13. Maltodextrin glucosidase (maltopentaose), EC 3.2.1.20, 3.2.1.74
   H2O + maltopentaose => D-glucose + Maltotetraose  (cytosol)
   Genes: g.28499.CDS.397

14. Maltodextrin glucosidase (maltotetraose)
   H2O + Maltotetraose => D-glucose + maltotriose  (cytosol)
   Genes: g.28499.CDS.397

15. Maltodextrin Glucosidase (Maltotriose), EC 3.2.1.20
   H2O + maltotriose => D-glucose + Maltose  (cytosol)
   Genes: g.28499.CDS.397

16. Alpha-Glucosidase, EC 3.2.1.20
   H2O + Maltose => 2 D-glucose  (cytosol)
   Genes: g.28499.CDS.397 or g.28499.CDS.215

17. maltose O-acetyltransferase, EC 2.3.1.79
   Acetyl-CoA + Maltose <=> Acetyl-maltose + CoA  (cytosol)
   Genes: g.28499.CDS.1814

Subsystem: Starch and sucrose metabolism